Xylene degradation in Roseobacter litoralis (strain ATCC 49566 / DSM 6996 / JCM 21268 / NBRC 15278 / OCh 149)
Subsystem of Path2Models BMID000000141120, a genome-scale metabolic model of Roseobacter litoralis (strain ATCC 49566 / DSM 6996 / JCM 21268 / NBRC 15278 / OCh 149). It holds 3 reactions and 1 gene.
The model assigns no subsystems; reactions are grouped by the KEGG pathway of their KEGG reaction, so a group may be only a fragment of its pathway. Arrows are two-way because the pipeline did not curate directions.

1. R05297 (MNXR55808_i), EC 4.2.1.132, 4.2.1.80
   2-Hydroxy-cis-hex-2,4-dienoate + H2O ⇌ 4-hydroxy-2-oxohexanoate  (intracellular)

2. R05298 (MNXR2998_i), EC 4.1.3.-, 4.1.3.39
   pyruvate + propanal ⇌ 4-hydroxy-2-oxohexanoate  (intracellular)

3. acetaldehyde:NAD+ oxidoreductase (CoA-acetylating) (MNXR353_i), EC 1.2.1.10
   H(+) + NADH(2-) + acetyl-CoA(4-) ⇌ CoA + acetaldehyde + NAD(+)  (intracellular)
   Genes: MetaCyc_GJEH_1507_MONOMER